A KEGG organism pathway
Organism: Yersinia enterocolitica 2516-87 (Prokaryotes > Bacteria > Enterobacteria > Yersinia)
The steps and any description are KEGG's general ones. This genome's genes are matched to them by orthology.

Reaction sequence 1 (genes listed for only part of it)
1) D-Glucose 1-phosphate => UDP-glucose. UTP + D-Glucose 1-phosphate <=> Diphosphate + UDP-glucose (R00289, EC 2.7.7.9). Catalysed by UTP--glucose-1-phosphate uridylyltransferase: galU (CH48_3096), galU (CH48_3097).
2) UDP-glucose => Amylose. Reaction R00292. No gene is listed for this step.
3) From the substrate of step 1: D-Glucose 1-phosphate => ADP-glucose. ATP + D-Glucose 1-phosphate <=> Diphosphate + ADP-glucose (R00948, EC 2.7.7.27). Catalysed by glucose-1-phosphate adenylyltransferase: glgC (CH48_1462).
4) ADP-glucose => Amylose. ADP-glucose + Amylose <=> ADP + Amylose (R02421, EC 2.4.1.21). Catalysed by starch synthase: glgA (CH48_1461).
5) Amylose <=> Starch (R02110, EC 2.4.1.18). Catalysed by 1,4-alpha-glucan branching enzyme: glgB (CH48_1464).

Reaction sequence 2
1) Starch => D-Glucose 1-phosphate. Starch + Orthophosphate <=> Amylose + D-Glucose 1-phosphate (R02111, EC 2.4.1.1). Catalysed by glycogen phosphorylase: glgP (CH48_1450), CH48_1452, glgP (CH48_1460); 4-alpha-glucanotransferase: malQ (CH48_1449); glycogen debranching enzyme: glgX (CH48_1463).
2) D-Glucose 1-phosphate <=> D-Glucose 6-phosphate (R08639, EC 5.4.2.2). Catalysed by phosphoglucomutase: pgm (CH48_2854).

Further reactions
- D-Glucose => D-Glucose 6-phosphate. ATP + D-Glucose <=> ADP + D-Glucose 6-phosphate (R00299, EC 2.7.1.2). Catalysed by glucokinase: glk (CH48_394).
- D-Glucose 6-phosphate <=> D-Fructose 6-phosphate (R00771, EC 5.3.1.9). Catalysed by glucose-6-phosphate isomerase: pgi (CH48_2031).
- alpha,alpha'-Trehalose 6-phosphate => D-Glucose + D-Glucose 6-phosphate. H2O + alpha,alpha'-Trehalose 6-phosphate <=> D-Glucose + D-Glucose 6-phosphate (R00837, EC 3.2.1.122, 3.2.1.93). Catalysed by trehalose-6-phosphate hydrolase: treC (CH48_2142); maltose-6'-phosphate glucosidase: aglB (CH48_2639).
- alpha,alpha-Trehalose => alpha,alpha'-Trehalose 6-phosphate. alpha,alpha-Trehalose + Protein N(pi)-phospho-L-histidine <=> alpha,alpha'-Trehalose 6-phosphate + Protein histidine (R02780, EC 2.7.1.201). Catalysed by sugar PTS system EIIA component: crr (CH48_418); trehalose PTS system EIIBC or EIIBCA component: treP (CH48_2141).
- Cellobiose => 6-Phospho-beta-D-glucosyl-(1,4)-D-glucose. Protein N(pi)-phospho-L-histidine + Cellobiose <=> Protein histidine + 6-Phospho-beta-D-glucosyl-(1,4)-D-glucose (R11172, EC 2.7.1.205). Catalysed by cellobiose PTS system EIIA component: chbA (CH48_632), chbA (CH48_363), chbA (CH48_1556); cellobiose PTS system EIIB component: chbB (CH48_635), CH48_360, CH48_1558; cellobiose PTS system EIIC component: celB (CH48_634), CH48_361, CH48_1557, CH48_1559.
- 6-Phospho-beta-D-glucosyl-(1,4)-D-glucose => D-Glucose 6-phosphate + D-Glucose. 6-Phospho-beta-D-glucosyl-(1,4)-D-glucose + H2O <=> D-Glucose + D-Glucose 6-phosphate (R00839, EC 3.2.1.86). Catalysed by 6-phospho-beta-glucosidase: CH48_1404; 6-phospho-beta-glucosidase: CH48_633, CH48_362, CH48_1563, CH48_240.
- Starch <=> Dextrin + Maltose (R02112, EC 3.2.1.1). Catalysed by alpha-amylase: CH48_3382, CH48_1621.
- Maltose => D-Glucose. Maltose + H2O <=> 2 D-Glucose (R00028, EC 3.2.1.20). Catalysed by alpha-glucosidase: CH48_2660.
- Maltose => Maltose 6'-phosphate. Protein N(pi)-phospho-L-histidine + Maltose <=> Protein histidine + Maltose 6'-phosphate (R04111, EC 2.7.1.208). Catalysed by alpha-glucoside PTS system EIICB component: CH48_2638; sugar PTS system EIIA component: crr; maltose/glucose PTS system EIICB component: CH48_3838.
- Maltose 6'-phosphate => D-Glucose + D-Glucose 6-phosphate. H2O + Maltose 6'-phosphate <=> D-Glucose + D-Glucose 6-phosphate (R00838, EC 3.2.1.122). Catalysed by maltose-6'-phosphate glucosidase: aglB.
- Maltose => D-Glucose + Amylose. Amylose + n D-Glucose <=> n Maltose (R05196, EC 2.4.1.25). Catalysed by 4-alpha-glucanotransferase: malQ.
- Maltodextrin => Maltose. Maltodextrin + H2O <=> Maltose (R11262, EC 3.2.1.1). Catalysed by alpha-amylase: CH48_3382, CH48_1621.
- Sucrose => D-Glucose + D-Fructose. Sucrose + H2O <=> D-Fructose + D-Glucose (R00801, EC 3.2.1.20, 3.2.1.26). Catalysed by alpha-glucosidase: CH48_2660; beta-fructofuranosidase: CH48_4095, CH48_1048.
- D-Fructose => D-Fructose 6-phosphate. ATP + D-Fructose <=> ADP + D-Fructose 6-phosphate (R00760, EC 2.7.1.4). Catalysed by fructokinase: CH48_2652, CH48_1045, CH48_1555.
- Sucrose => Sucrose 6-phosphate. Sucrose + Protein N(pi)-phospho-L-histidine <=> Sucrose 6-phosphate + Protein histidine (R00811, EC 2.7.1.211). Catalysed by sucrose PTS system EIIBCA or EIIBC component: CH48_1047.
- Sucrose 6-phosphate => D-Fructose + D-Glucose 6-phosphate. Sucrose 6-phosphate + H2O <=> D-Fructose + D-Glucose 6-phosphate (R03921, EC 3.2.1.26). Catalysed by beta-fructofuranosidase: CH48_4095, CH48_1048.
- UDP-glucose => Cellulose. UDP-glucose + Cellulose <=> UDP + Cellulose (R02889, EC 2.4.1.12). Catalysed by cellulose synthase (UDP-forming): bcsA (CH48_1527).

This pathway is Starch and sucrose metabolism - Yersinia enterocolitica 2516-87.
KEGG pathway yet00500
Class: Metabolism > Carbohydrate metabolism

Modules complete in this genome
- Glycogen degradation, glycogen => glucose-6P (M00855)
- Glycogen biosynthesis, glucose-1P => glycogen/starch (M00854)
